Synthesis and degradation of ketone bodies in Azospirillum brasilense
Subsystem of KBase model GCF_001315015.1, a genome-scale metabolic model of Azospirillum brasilense. It holds 3 reactions and 3 genes.
The model file names no subsystems; reactions are grouped by the subsystem or pathway that their identifiers have in BiGG, VMH, KEGG or MetaCyc, so a group may be only a fragment of its pathway.

1. (R)-3-Hydroxybutanoate:NAD+ oxidoreductase (rxn00992_c0), EC 1.1.1.30
   NAD + (R)-3-Hydroxybutanoate ⇌ NADH + H+ + Acetoacetate  (cytosol)
   Genes: AMK58_RS15010

2. succinyl-CoA:acetoacetate CoA-transferase (rxn00290_c0), EC 2.8.3.5
   Succinyl-CoA + Acetoacetate ⇌ Succinate + Acetoacetyl-CoA  (cytosol)
   Genes: AMK58_RS28285

3. (S)-3-hydroxy-3-methylglutaryl-CoA acetoacetate-lyase (acetyl-CoA-forming) (rxn00991_c0), EC 4.1.3.4
   HMG-CoA ⇌ Acetyl-CoA + Acetoacetate  (cytosol)
   Genes: AMK58_RS23265

Genes: AMK58_RS28285, AMK58_RS15010, AMK58_RS23265